One subsystem of EMBL GEMs Corynebacterium matruchotii ATCC 14266, a genome-scale metabolic model of Corynebacterium matruchotii ATCC 14266: 4 reactions and 3 genes.
The model file names no subsystems; reactions are grouped by the subsystem or pathway that their identifiers have in BiGG, VMH, KEGG or MetaCyc, so a group may be only a fragment of its pathway.

reaction | equation | compartment | EC | gene rule | PMID
Hydroxyacylglutathione hydrolase | H2O + (R)-S-Lactoylglutathione -> Reduced glutathione + H+ + D-Lactate | cytosol | 3.1.2.6 | HMPREF0299_RS06130 [WP_005520983_1] or HMPREF0299_RS10400 [WP_005527367_1] | -
Lacaldehyde reductase (R-propane-1,2-diol forming) | H+ + D-Lactaldehyde + NADH <-> (R)-Propane-1,2-diol + NAD+ | cytosol | 1.1.1.77 | - | -
Methylglyoxal synthase | Dihydroxyacetone phosphate -> Methylglyoxal + Phosphate | cytosol | 4.2.3.3 | none (spontaneous) | -
Aldose reductase (methylglyoxal) | H+ + Methylglyoxal + NADPH -> Acetol + NADP+ | cytosol | 1.1.1.- | HMPREF0299_RS12485 [WP_005527318_1] | -

Genes: HMPREF0299_RS12485, HMPREF0299_RS06130, HMPREF0299_RS10400

Subsystem: Methylglyoxal Metabolism